One subsystem of ecModel (SysBioChalmers/EnzymeConstrained_humanModels), a genome-scale metabolic model of Homo sapiens: 300 reactions and 40 genes (part 2 of 2).

- linolenoyl-CoA + sn-glycerol-3-phosphate -> pmet_HMR_0522 in the cytosol. (arm), encoded by GPAM or GPAT3 or GPAT4.
- 0.0030259 prot_Q9HCL2 [extracellular] + pmet_HMR_0522 [cytosol] -> 1-acylglycerol-3P-linolen [cytosol] + CoA [cytosol]. (No1), encoded by GPAM.
- 0.0030259 prot_Q53EU6 [extracellular] + pmet_HMR_0522 [cytosol] -> 1-acylglycerol-3P-linolen [cytosol] + CoA [cytosol]. (No2), encoded by GPAT3.
- 0.0030259 prot_Q86UL3 [extracellular] + pmet_HMR_0522 [cytosol] -> 1-acylglycerol-3P-linolen [cytosol] + CoA [cytosol]. (No3), encoded by GPAT4.
- (6Z,9Z,12Z,15Z)-octadecatetraenoyl-CoA + sn-glycerol-3-phosphate -> pmet_HMR_0523 in the cytosol. (arm), encoded by GPAM or GPAT3 or GPAT4.
- 0.0030259 prot_Q9HCL2 [extracellular] + pmet_HMR_0523 [cytosol] -> 1-acylglycerol-3P-6,9,12,15-octa [cytosol] + CoA [cytosol]. (No1), encoded by GPAM.
- 0.0030259 prot_Q53EU6 [extracellular] + pmet_HMR_0523 [cytosol] -> 1-acylglycerol-3P-6,9,12,15-octa [cytosol] + CoA [cytosol]. (No2), encoded by GPAT3.
- 0.0030259 prot_Q86UL3 [extracellular] + pmet_HMR_0523 [cytosol] -> 1-acylglycerol-3P-6,9,12,15-octa [cytosol] + CoA [cytosol]. (No3), encoded by GPAT4.
- (8Z,11Z,14Z,17Z)-eicosatetraenoyl-CoA + sn-glycerol-3-phosphate -> pmet_HMR_0524 in the cytosol. (arm), encoded by GPAM or GPAT3 or GPAT4.
- 0.0030259 prot_Q9HCL2 [extracellular] + pmet_HMR_0524 [cytosol] -> 1-acylglycerol-3P-8,11,14,17-eico [cytosol] + CoA [cytosol]. (No1), encoded by GPAM.
- 0.0030259 prot_Q53EU6 [extracellular] + pmet_HMR_0524 [cytosol] -> 1-acylglycerol-3P-8,11,14,17-eico [cytosol] + CoA [cytosol]. (No2), encoded by GPAT3.
- 0.0030259 prot_Q86UL3 [extracellular] + pmet_HMR_0524 [cytosol] -> 1-acylglycerol-3P-8,11,14,17-eico [cytosol] + CoA [cytosol]. (No3), encoded by GPAT4.
- (5Z,8Z,11Z,14Z,17Z)-eicosapentaenoyl-CoA + sn-glycerol-3-phosphate -> pmet_HMR_0525 in the cytosol. (arm), encoded by GPAM or GPAT3 or GPAT4.
- 0.0030259 prot_Q9HCL2 [extracellular] + pmet_HMR_0525 [cytosol] -> 1-acylglycerol-3P-5,8,11,14,17-eico [cytosol] + CoA [cytosol]. (No1), encoded by GPAM.
- 0.0030259 prot_Q53EU6 [extracellular] + pmet_HMR_0525 [cytosol] -> 1-acylglycerol-3P-5,8,11,14,17-eico [cytosol] + CoA [cytosol]. (No2), encoded by GPAT3.
- 0.0030259 prot_Q86UL3 [extracellular] + pmet_HMR_0525 [cytosol] -> 1-acylglycerol-3P-5,8,11,14,17-eico [cytosol] + CoA [cytosol]. (No3), encoded by GPAT4.
- (7Z,10Z,13Z,16Z,19Z)-docosapentaenoyl-CoA + sn-glycerol-3-phosphate -> pmet_HMR_0526 in the cytosol. (arm), encoded by GPAM or GPAT3 or GPAT4.
- 0.0030259 prot_Q9HCL2 [extracellular] + pmet_HMR_0526 [cytosol] -> 1-acylglycerol-3P-7,10,13,16,19-docosa [cytosol] + CoA [cytosol]. (No1), encoded by GPAM.
- 0.0030259 prot_Q53EU6 [extracellular] + pmet_HMR_0526 [cytosol] -> 1-acylglycerol-3P-7,10,13,16,19-docosa [cytosol] + CoA [cytosol]. (No2), encoded by GPAT3.
- 0.0030259 prot_Q86UL3 [extracellular] + pmet_HMR_0526 [cytosol] -> 1-acylglycerol-3P-7,10,13,16,19-docosa [cytosol] + CoA [cytosol]. (No3), encoded by GPAT4.
- (9Z,12Z,15Z,18Z,21Z)-tetracosapentaenoyl-CoA + sn-glycerol-3-phosphate -> pmet_HMR_0527 in the cytosol. (arm), encoded by GPAM or GPAT3 or GPAT4.
- 0.0030259 prot_Q9HCL2 [extracellular] + pmet_HMR_0527 [cytosol] -> 1-acylglycerol-3P-9,12,15,18,21-tetra [cytosol] + CoA [cytosol]. (No1), encoded by GPAM.
- 0.0030259 prot_Q53EU6 [extracellular] + pmet_HMR_0527 [cytosol] -> 1-acylglycerol-3P-9,12,15,18,21-tetra [cytosol] + CoA [cytosol]. (No2), encoded by GPAT3.
- 0.0030259 prot_Q86UL3 [extracellular] + pmet_HMR_0527 [cytosol] -> 1-acylglycerol-3P-9,12,15,18,21-tetra [cytosol] + CoA [cytosol]. (No3), encoded by GPAT4.
- (6Z,9Z,12Z,15Z,18Z,21Z)-tetracosahexaenoyl-CoA + sn-glycerol-3-phosphate -> pmet_HMR_0528 in the cytosol. (arm), encoded by GPAM or GPAT3 or GPAT4.
- 0.0030259 prot_Q9HCL2 [extracellular] + pmet_HMR_0528 [cytosol] -> 1-acylglycerol-3P-6,9,12,15,18,21-tetra [cytosol] + CoA [cytosol]. (No1), encoded by GPAM.
- 0.0030259 prot_Q53EU6 [extracellular] + pmet_HMR_0528 [cytosol] -> 1-acylglycerol-3P-6,9,12,15,18,21-tetra [cytosol] + CoA [cytosol]. (No2), encoded by GPAT3.
- 0.0030259 prot_Q86UL3 [extracellular] + pmet_HMR_0528 [cytosol] -> 1-acylglycerol-3P-6,9,12,15,18,21-tetra [cytosol] + CoA [cytosol]. (No3), encoded by GPAT4.
- (4Z,7Z,10Z,13Z,16Z,19Z)-docosahexaenoyl-CoA + sn-glycerol-3-phosphate -> pmet_HMR_0529 in the cytosol. (arm), encoded by GPAM or GPAT3 or GPAT4.
- 0.0030259 prot_Q9HCL2 [extracellular] + pmet_HMR_0529 [cytosol] -> 1-acylglycerol-3P-4,7,10,13,16,19-doco [cytosol] + CoA [cytosol]. (No1), encoded by GPAM.
- 0.0030259 prot_Q53EU6 [extracellular] + pmet_HMR_0529 [cytosol] -> 1-acylglycerol-3P-4,7,10,13,16,19-doco [cytosol] + CoA [cytosol]. (No2), encoded by GPAT3.
- 0.0030259 prot_Q86UL3 [extracellular] + pmet_HMR_0529 [cytosol] -> 1-acylglycerol-3P-4,7,10,13,16,19-doco [cytosol] + CoA [cytosol]. (No3), encoded by GPAT4.
- (11Z,14Z,17Z)-eicosatrienoyl-CoA + sn-glycerol-3-phosphate -> pmet_HMR_0530 in the cytosol. (arm), encoded by GPAM or GPAT3 or GPAT4.
- 0.0030259 prot_Q9HCL2 [extracellular] + pmet_HMR_0530 [cytosol] -> 1-acylglycerol-3P-11,14,17-eico [cytosol] + CoA [cytosol]. (No1), encoded by GPAM.
- 0.0030259 prot_Q53EU6 [extracellular] + pmet_HMR_0530 [cytosol] -> 1-acylglycerol-3P-11,14,17-eico [cytosol] + CoA [cytosol]. (No2), encoded by GPAT3.
- 0.0030259 prot_Q86UL3 [extracellular] + pmet_HMR_0530 [cytosol] -> 1-acylglycerol-3P-11,14,17-eico [cytosol] + CoA [cytosol]. (No3), encoded by GPAT4.
- 13,16,19-docosatrienoyl-CoA + sn-glycerol-3-phosphate -> pmet_HMR_0531 in the cytosol. (arm), encoded by GPAM or GPAT3 or GPAT4.
- 0.0030259 prot_Q9HCL2 [extracellular] + pmet_HMR_0531 [cytosol] -> 1-acylglycerol-3P-13,16,19-doco [cytosol] + CoA [cytosol]. (No1), encoded by GPAM.
- 0.0030259 prot_Q53EU6 [extracellular] + pmet_HMR_0531 [cytosol] -> 1-acylglycerol-3P-13,16,19-doco [cytosol] + CoA [cytosol]. (No2), encoded by GPAT3.
- 0.0030259 prot_Q86UL3 [extracellular] + pmet_HMR_0531 [cytosol] -> 1-acylglycerol-3P-13,16,19-doco [cytosol] + CoA [cytosol]. (No3), encoded by GPAT4.
- 10,13,16,19-docosatetraenoyl-CoA + sn-glycerol-3-phosphate -> pmet_HMR_0532 in the cytosol. (arm), encoded by GPAM or GPAT3 or GPAT4.
- 0.0030259 prot_Q9HCL2 [extracellular] + pmet_HMR_0532 [cytosol] -> 1-acylglycerol-3P-10,13,16,19-doco [cytosol] + CoA [cytosol]. (No1), encoded by GPAM.
- 0.0030259 prot_Q53EU6 [extracellular] + pmet_HMR_0532 [cytosol] -> 1-acylglycerol-3P-10,13,16,19-doco [cytosol] + CoA [cytosol]. (No2), encoded by GPAT3.
- 0.0030259 prot_Q86UL3 [extracellular] + pmet_HMR_0532 [cytosol] -> 1-acylglycerol-3P-10,13,16,19-doco [cytosol] + CoA [cytosol]. (No3), encoded by GPAT4.
- 12,15,18,21-tetracosatetraenoyl-CoA + sn-glycerol-3-phosphate -> pmet_HMR_0533 in the cytosol. (arm), encoded by GPAM or GPAT3 or GPAT4.
- 0.0030259 prot_Q9HCL2 [extracellular] + pmet_HMR_0533 [cytosol] -> 1-acylglycerol-3P-12,15,18,21-tetra [cytosol] + CoA [cytosol]. (No1), encoded by GPAM.
- 0.0030259 prot_Q53EU6 [extracellular] + pmet_HMR_0533 [cytosol] -> 1-acylglycerol-3P-12,15,18,21-tetra [cytosol] + CoA [cytosol]. (No2), encoded by GPAT3.
- 0.0030259 prot_Q86UL3 [extracellular] + pmet_HMR_0533 [cytosol] -> 1-acylglycerol-3P-12,15,18,21-tetra [cytosol] + CoA [cytosol]. (No3), encoded by GPAT4.
- linoleoyl-CoA + sn-glycerol-3-phosphate -> pmet_HMR_0534 in the cytosol. (arm), encoded by GPAM or GPAT3 or GPAT4.
- 0.0030259 prot_Q9HCL2 [extracellular] + pmet_HMR_0534 [cytosol] -> 1-acylglycerol-3P-lin [cytosol] + CoA [cytosol]. (No1), encoded by GPAM.
- 0.0030259 prot_Q53EU6 [extracellular] + pmet_HMR_0534 [cytosol] -> 1-acylglycerol-3P-lin [cytosol] + CoA [cytosol]. (No2), encoded by GPAT3.
- 0.0030259 prot_Q86UL3 [extracellular] + pmet_HMR_0534 [cytosol] -> 1-acylglycerol-3P-lin [cytosol] + CoA [cytosol]. (No3), encoded by GPAT4.
- gamma-linolenoyl-CoA + sn-glycerol-3-phosphate -> pmet_HMR_0535 in the cytosol. (arm), encoded by GPAM or GPAT3 or GPAT4.
- 0.0030259 prot_Q9HCL2 [extracellular] + pmet_HMR_0535 [cytosol] -> 1-acylglycerol-3P-gamma-lin [cytosol] + CoA [cytosol]. (No1), encoded by GPAM.
- 0.0030259 prot_Q53EU6 [extracellular] + pmet_HMR_0535 [cytosol] -> 1-acylglycerol-3P-gamma-lin [cytosol] + CoA [cytosol]. (No2), encoded by GPAT3.
- 0.0030259 prot_Q86UL3 [extracellular] + pmet_HMR_0535 [cytosol] -> 1-acylglycerol-3P-gamma-lin [cytosol] + CoA [cytosol]. (No3), encoded by GPAT4.
- dihomo-gamma-linolenoyl-CoA + sn-glycerol-3-phosphate -> pmet_HMR_0536 in the cytosol. (arm), encoded by GPAM or GPAT3 or GPAT4.
- 0.0030259 prot_Q9HCL2 [extracellular] + pmet_HMR_0536 [cytosol] -> 1-acylglycerol-3P-dihomo-gamma [cytosol] + CoA [cytosol]. (No1), encoded by GPAM.
- 0.0030259 prot_Q53EU6 [extracellular] + pmet_HMR_0536 [cytosol] -> 1-acylglycerol-3P-dihomo-gamma [cytosol] + CoA [cytosol]. (No2), encoded by GPAT3.
- 0.0030259 prot_Q86UL3 [extracellular] + pmet_HMR_0536 [cytosol] -> 1-acylglycerol-3P-dihomo-gamma [cytosol] + CoA [cytosol]. (No3), encoded by GPAT4.
- arachidonyl-CoA + sn-glycerol-3-phosphate -> pmet_HMR_0537 in the cytosol. (arm), encoded by GPAM or GPAT3 or GPAT4.
- 0.0030259 prot_Q9HCL2 [extracellular] + pmet_HMR_0537 [cytosol] -> 1-acylglycerol-3P-arach [cytosol] + CoA [cytosol]. (No1), encoded by GPAM.
- 0.0030259 prot_Q53EU6 [extracellular] + pmet_HMR_0537 [cytosol] -> 1-acylglycerol-3P-arach [cytosol] + CoA [cytosol]. (No2), encoded by GPAT3.
- 0.0030259 prot_Q86UL3 [extracellular] + pmet_HMR_0537 [cytosol] -> 1-acylglycerol-3P-arach [cytosol] + CoA [cytosol]. (No3), encoded by GPAT4.
- (7Z,10Z,13Z,16Z)-docosatetraenoyl-CoA + sn-glycerol-3-phosphate -> pmet_HMR_0538 in the cytosol. (arm), encoded by GPAM or GPAT3 or GPAT4.
- 0.0030259 prot_Q9HCL2 [extracellular] + pmet_HMR_0538 [cytosol] -> 1-acylglycerol-3P-7,10,13,16-docosa [cytosol] + CoA [cytosol]. (No1), encoded by GPAM.
- 0.0030259 prot_Q53EU6 [extracellular] + pmet_HMR_0538 [cytosol] -> 1-acylglycerol-3P-7,10,13,16-docosa [cytosol] + CoA [cytosol]. (No2), encoded by GPAT3.
- 0.0030259 prot_Q86UL3 [extracellular] + pmet_HMR_0538 [cytosol] -> 1-acylglycerol-3P-7,10,13,16-docosa [cytosol] + CoA [cytosol]. (No3), encoded by GPAT4.
- (9Z,12Z,15Z,18Z)-tetracosatetraenoyl-CoA + sn-glycerol-3-phosphate -> pmet_HMR_0539 in the cytosol. (arm), encoded by GPAM or GPAT3 or GPAT4.
- 0.0030259 prot_Q9HCL2 [extracellular] + pmet_HMR_0539 [cytosol] -> 1-acylglycerol-3P-9,12,15,18-tetraco [cytosol] + CoA [cytosol]. (No1), encoded by GPAM.
- 0.0030259 prot_Q53EU6 [extracellular] + pmet_HMR_0539 [cytosol] -> 1-acylglycerol-3P-9,12,15,18-tetraco [cytosol] + CoA [cytosol]. (No2), encoded by GPAT3.
- 0.0030259 prot_Q86UL3 [extracellular] + pmet_HMR_0539 [cytosol] -> 1-acylglycerol-3P-9,12,15,18-tetraco [cytosol] + CoA [cytosol]. (No3), encoded by GPAT4.
- (6Z,9Z,12Z,15Z,18Z)-tetracosapentaenoyl-CoA + sn-glycerol-3-phosphate -> pmet_HMR_0540 in the cytosol. (arm), encoded by GPAM or GPAT3 or GPAT4.
- 0.0030259 prot_Q9HCL2 [extracellular] + pmet_HMR_0540 [cytosol] -> 1-acylglycerol-3P-6,9,12,15,18-tetraco [cytosol] + CoA [cytosol]. (No1), encoded by GPAM.
- 0.0030259 prot_Q53EU6 [extracellular] + pmet_HMR_0540 [cytosol] -> 1-acylglycerol-3P-6,9,12,15,18-tetraco [cytosol] + CoA [cytosol]. (No2), encoded by GPAT3.
- 0.0030259 prot_Q86UL3 [extracellular] + pmet_HMR_0540 [cytosol] -> 1-acylglycerol-3P-6,9,12,15,18-tetraco [cytosol] + CoA [cytosol]. (No3), encoded by GPAT4.
- (4Z,7Z,10Z,13Z,16Z)-docosapentaenoyl-CoA + sn-glycerol-3-phosphate -> pmet_HMR_0541 in the cytosol. (arm), encoded by GPAM or GPAT3 or GPAT4.
- 0.0030259 prot_Q9HCL2 [extracellular] + pmet_HMR_0541 [cytosol] -> 1-acylglycerol-3P-4,7,10,13,16-docosa [cytosol] + CoA [cytosol]. (No1), encoded by GPAM.
- 0.0030259 prot_Q53EU6 [extracellular] + pmet_HMR_0541 [cytosol] -> 1-acylglycerol-3P-4,7,10,13,16-docosa [cytosol] + CoA [cytosol]. (No2), encoded by GPAT3.
- 0.0030259 prot_Q86UL3 [extracellular] + pmet_HMR_0541 [cytosol] -> 1-acylglycerol-3P-4,7,10,13,16-docosa [cytosol] + CoA [cytosol]. (No3), encoded by GPAT4.
- (11Z,14Z)-eicosadienoyl-CoA + sn-glycerol-3-phosphate -> pmet_HMR_0542 in the cytosol. (arm), encoded by GPAM or GPAT3 or GPAT4.
- 0.0030259 prot_Q9HCL2 [extracellular] + pmet_HMR_0542 [cytosol] -> 1-acylglycerol-3P-11,14-eicosa [cytosol] + CoA [cytosol]. (No1), encoded by GPAM.
- 0.0030259 prot_Q53EU6 [extracellular] + pmet_HMR_0542 [cytosol] -> 1-acylglycerol-3P-11,14-eicosa [cytosol] + CoA [cytosol]. (No2), encoded by GPAT3.
- 0.0030259 prot_Q86UL3 [extracellular] + pmet_HMR_0542 [cytosol] -> 1-acylglycerol-3P-11,14-eicosa [cytosol] + CoA [cytosol]. (No3), encoded by GPAT4.
- (13Z,16Z)-docosadienoyl-CoA + sn-glycerol-3-phosphate -> pmet_HMR_0543 in the cytosol. (arm), encoded by GPAM or GPAT3 or GPAT4.
- 0.0030259 prot_Q9HCL2 [extracellular] + pmet_HMR_0543 [cytosol] -> 1-acylglycerol-3P-13,16-docosa [cytosol] + CoA [cytosol]. (No1), encoded by GPAM.
- 0.0030259 prot_Q53EU6 [extracellular] + pmet_HMR_0543 [cytosol] -> 1-acylglycerol-3P-13,16-docosa [cytosol] + CoA [cytosol]. (No2), encoded by GPAT3.
- 0.0030259 prot_Q86UL3 [extracellular] + pmet_HMR_0543 [cytosol] -> 1-acylglycerol-3P-13,16-docosa [cytosol] + CoA [cytosol]. (No3), encoded by GPAT4.
- 10,13,16-docosatrienoyl-CoA + sn-glycerol-3-phosphate -> pmet_HMR_0544 in the cytosol. (arm), encoded by GPAM or GPAT3 or GPAT4.
- 0.0030259 prot_Q9HCL2 [extracellular] + pmet_HMR_0544 [cytosol] -> 1-acylglycerol-3P-10,13,16-docosa [cytosol] + CoA [cytosol]. (No1), encoded by GPAM.
- 0.0030259 prot_Q53EU6 [extracellular] + pmet_HMR_0544 [cytosol] -> 1-acylglycerol-3P-10,13,16-docosa [cytosol] + CoA [cytosol]. (No2), encoded by GPAT3.
- 0.0030259 prot_Q86UL3 [extracellular] + pmet_HMR_0544 [cytosol] -> 1-acylglycerol-3P-10,13,16-docosa [cytosol] + CoA [cytosol]. (No3), encoded by GPAT4.
- 1-acylglycerol-LD-TG1 pool [cytosol] + ATP [cytosol] + 7.7809e-07 prot_Q53H12 [extracellular] -> 1-acylglycerol-3P-LD-TG1 pool [cytosol] + ADP [cytosol]. (No1), encoded by AGK.
- 1-acylglycerol-3P-LD-TG1 pool + acyl-CoA-LD-TG2 pool -> pmet_HMR_0588 in the cytosol. (arm), encoded by ABHD5 or AGPAT4 or MBOAT2 or AGPAT5 or AGPAT3 or AGPAT2 or MBOAT1 or LCLAT1 or AGPAT1.
- pmet_HMR_0588 [cytosol] + 1.4172e-07 prot_Q8WTS1 [extracellular] -> CoA [cytosol] + phosphatidate-LD-TAG pool [cytosol]. (No1), encoded by ABHD5.
- H2O + phosphatidate-LD-TAG pool -> pmet_HMR_0596 in the cytosol. (arm), encoded by PLPP1 or LPIN2 or PLPPR2 or PLPPR3 or LPIN3 or LPIN1 or PLPP2 or PLPP5 or PLPP3 or PLPP4.
- 7.8468e-07 prot_O14494 [extracellular] + pmet_HMR_0596 [cytosol] -> 1,2-diacylglycerol-LD-TAG pool [cytosol] + Pi [cytosol]. (No1), encoded by PLPP1.
- 7.8468e-07 prot_Q92539 [extracellular] + pmet_HMR_0596 [cytosol] -> 1,2-diacylglycerol-LD-TAG pool [cytosol] + Pi [cytosol]. (No2), encoded by LPIN2.
- 7.8468e-07 prot_Q96GM1 [extracellular] + pmet_HMR_0596 [cytosol] -> 1,2-diacylglycerol-LD-TAG pool [cytosol] + Pi [cytosol]. (No3), encoded by PLPPR2.
- 7.8468e-07 prot_Q6T4P5 [extracellular] + pmet_HMR_0596 [cytosol] -> 1,2-diacylglycerol-LD-TAG pool [cytosol] + Pi [cytosol]. (No4), encoded by PLPPR3.
- 7.8468e-07 prot_Q9BQK8 [extracellular] + pmet_HMR_0596 [cytosol] -> 1,2-diacylglycerol-LD-TAG pool [cytosol] + Pi [cytosol]. (No5), encoded by LPIN3.
- 7.8468e-07 prot_Q14693 [extracellular] + pmet_HMR_0596 [cytosol] -> 1,2-diacylglycerol-LD-TAG pool [cytosol] + Pi [cytosol]. (No6), encoded by LPIN1.
- 7.8468e-07 prot_O43688 [extracellular] + pmet_HMR_0596 [cytosol] -> 1,2-diacylglycerol-LD-TAG pool [cytosol] + Pi [cytosol]. (No7), encoded by PLPP2.
- 7.8468e-07 prot_Q8NEB5 [extracellular] + pmet_HMR_0596 [cytosol] -> 1,2-diacylglycerol-LD-TAG pool [cytosol] + Pi [cytosol]. (No8), encoded by PLPP5.
- 7.8468e-07 prot_O14495 [extracellular] + pmet_HMR_0596 [cytosol] -> 1,2-diacylglycerol-LD-TAG pool [cytosol] + Pi [cytosol]. (No9), encoded by PLPP3.
- 7.8468e-07 prot_Q5VZY2 [extracellular] + pmet_HMR_0596 [cytosol] -> 1,2-diacylglycerol-LD-TAG pool [cytosol] + Pi [cytosol]. (No10), encoded by PLPP4.
- pmet_HMR_0588 [cytosol] + 1.4172e-07 prot_Q9NRZ5 [extracellular] -> CoA [cytosol] + phosphatidate-LD-TAG pool [cytosol]. (No2), encoded by AGPAT4.
- 1.4172e-07 prot_Q6ZWT7 [extracellular] + pmet_HMR_0588 [cytosol] -> CoA [cytosol] + phosphatidate-LD-TAG pool [cytosol]. (No3), encoded by MBOAT2.
- pmet_HMR_0588 [cytosol] + 1.4172e-07 prot_Q9NUQ2 [extracellular] -> CoA [cytosol] + phosphatidate-LD-TAG pool [cytosol]. (No4), encoded by AGPAT5.
- pmet_HMR_0588 [cytosol] + 1.4172e-07 prot_Q9NRZ7 [extracellular] -> CoA [cytosol] + phosphatidate-LD-TAG pool [cytosol]. (No5), encoded by AGPAT3.
- pmet_HMR_0588 [cytosol] + 1.4172e-07 prot_O15120 [extracellular] -> CoA [cytosol] + phosphatidate-LD-TAG pool [cytosol]. (No6), encoded by AGPAT2.
- 1.4172e-07 prot_Q6ZNC8 [extracellular] + pmet_HMR_0588 [cytosol] -> CoA [cytosol] + phosphatidate-LD-TAG pool [cytosol]. (No7), encoded by MBOAT1.
- 1.4172e-07 prot_Q6UWP7 [extracellular] + pmet_HMR_0588 [cytosol] -> CoA [cytosol] + phosphatidate-LD-TAG pool [cytosol]. (No8), encoded by LCLAT1.
- pmet_HMR_0588 [cytosol] + 1.4172e-07 prot_Q99943 [extracellular] -> CoA [cytosol] + phosphatidate-LD-TAG pool [cytosol]. (No9), encoded by AGPAT1.
- 1-acylglycerol-LD-PC pool [cytosol] + ATP [cytosol] + 7.7809e-07 prot_Q53H12 [extracellular] -> 1-acylglycerol-3P-LD-PC pool [cytosol] + ADP [cytosol] + H+ [cytosol]. (No1), encoded by AGK.
- 1-acylglycerol-LD-PE pool [cytosol] + ATP [cytosol] + 7.7809e-07 prot_Q53H12 [extracellular] -> 1-acylglycerol-3P-LD-PE pool [cytosol] + ADP [cytosol] + H+ [cytosol]. (No1), encoded by AGK.
- 1-acylglycerol-LD-PS pool [cytosol] + ATP [cytosol] + 7.7809e-07 prot_Q53H12 [extracellular] -> 1-acylglycerol-3P-LD-PS pool [cytosol] + ADP [cytosol] + H+ [cytosol]. (No1), encoded by AGK.
- 1-acylglycerol-LD-PI pool [cytosol] + ATP [cytosol] + 7.7809e-07 prot_Q53H12 [extracellular] -> 1-acylglycerol-3P-LD-PI pool [cytosol] + ADP [cytosol] + H+ [cytosol]. (No1), encoded by AGK.
- 1-acylglycerol-LD-SM pool [cytosol] + ATP [cytosol] + 7.7809e-07 prot_Q53H12 [extracellular] -> 1-acylglycerol-3P-LD-SM pool [cytosol] + ADP [cytosol] + H+ [cytosol]. (No1), encoded by AGK.
- H2O + PC-LD pool -> pmet_HMR_5254 in the lysosome. (arm), encoded by PLA2G4C or PLA2G4A or PLA2G12A or PLB1 or PLAAT3 or PLA2G6.
- pmet_HMR_5254 [lysosome] + 1.3275e-08 prot_Q9UP65 [extracellular] -> 2-lysolecithin pool [lysosome] + fatty acid-LD-PC pool [lysosome]. (No1), encoded by PLA2G4C.
- pmet_HMR_5254 [lysosome] + 1.3275e-08 prot_P47712 [extracellular] -> 2-lysolecithin pool [lysosome] + fatty acid-LD-PC pool [lysosome]. (No2), encoded by PLA2G4A.
- pmet_HMR_5254 [lysosome] + 1.3275e-08 prot_Q9BZM1 [extracellular] -> 2-lysolecithin pool [lysosome] + fatty acid-LD-PC pool [lysosome]. (No3), encoded by PLA2G12A.
- pmet_HMR_5254 [lysosome] + 1.3275e-08 prot_Q6P1J6 [extracellular] -> 2-lysolecithin pool [lysosome] + fatty acid-LD-PC pool [lysosome]. (No4), encoded by PLB1.
- pmet_HMR_5254 [lysosome] + 0.00025253 prot_P53816 [extracellular] -> 2-lysolecithin pool [lysosome] + fatty acid-LD-PC pool [lysosome]. (No5), encoded by PLAAT3.
- pmet_HMR_5254 [lysosome] + 1.3275e-08 prot_O60733 [extracellular] -> 2-lysolecithin pool [lysosome] + fatty acid-LD-PC pool [lysosome]. (No6), encoded by PLA2G6.
- 1-alkyl-2-acylglycerol + CDP-ethanolamine -> pmet_HMR_7599 in the cytosol. (arm), encoded by CEPT1 or SELENOI.
- pmet_HMR_7599 [cytosol] + 0.0046975 prot_Q9Y6K0 [extracellular] -> 1-alkyl-2-acylglycerophosphoethanolamine [cytosol] + CMP [cytosol]. (No1), encoded by CEPT1.
- pmet_HMR_7599 [cytosol] + 0.0046975 prot_Q9C0D9 [extracellular] -> 1-alkyl-2-acylglycerophosphoethanolamine [cytosol] + CMP [cytosol]. (No2), encoded by SELENOI.
- glyceraldehyde + H+ + NADPH -> pmet_HMR_0453 in the cytosol. (arm), encoded by AKR1B1 or AKR1A1 or ADH5 or AKR1B10.
- 1.9425e-06 prot_P15121 [extracellular] + pmet_HMR_0453 [cytosol] -> glycerol [cytosol] + NADP+ [cytosol]. (No1), encoded by AKR1B1.
- glycerol + NADP+ -> pmet_HMR_0453_REV in the cytosol. (reversible) (arm), encoded by AKR1B1 or AKR1A1 or ADH5 or AKR1B10.
- 1.9425e-06 prot_P15121 [extracellular] + pmet_HMR_0453_REV [cytosol] -> glyceraldehyde [cytosol] + H+ [cytosol] + NADPH [cytosol]. (reversible) (No1), encoded by AKR1B1.
- glyceraldehyde + H2O + NAD+ -> pmet_HMR_0456 in the cytosol. (arm), encoded by ALDH3A2 or ALDH2 or ALDH1B1 or ALDH9A1 or ALDH7A1.
- 7.9365e-05 prot_P51648 [extracellular] + pmet_HMR_0456 [cytosol] -> glycerate [cytosol] + 2 H+ [cytosol] + NADH [cytosol]. (No1), encoded by ALDH3A2.
- 7.9365e-05 prot_P05091 [extracellular] + pmet_HMR_0456 [cytosol] -> glycerate [cytosol] + 2 H+ [cytosol] + NADH [cytosol]. (No2), encoded by ALDH2.
- 7.9365e-05 prot_P30837 [extracellular] + pmet_HMR_0456 [cytosol] -> glycerate [cytosol] + 2 H+ [cytosol] + NADH [cytosol]. (No3), encoded by ALDH1B1.
- 7.9365e-05 prot_P49189 [extracellular] + pmet_HMR_0456 [cytosol] -> glycerate [cytosol] + 2 H+ [cytosol] + NADH [cytosol]. (No4), encoded by ALDH9A1.
- 7.9365e-05 prot_P49419 [extracellular] + pmet_HMR_0456 [cytosol] -> glycerate [cytosol] + 2 H+ [cytosol] + NADH [cytosol]. (No5), encoded by ALDH7A1.
- 0.0098155 prot_P14550 [extracellular] + pmet_HMR_0453_REV [cytosol] -> glyceraldehyde [cytosol] + H+ [cytosol] + NADPH [cytosol]. (reversible) (No2), encoded by AKR1A1.
- 9.812e-07 prot_P11766 [extracellular] + pmet_HMR_0453_REV [cytosol] -> glyceraldehyde [cytosol] + H+ [cytosol] + NADPH [cytosol]. (reversible) (No3), encoded by ADH5.
- 1.1067e-06 prot_O60218 [extracellular] + pmet_HMR_0453_REV [cytosol] -> glyceraldehyde [cytosol] + H+ [cytosol] + NADPH [cytosol]. (reversible) (No4), encoded by AKR1B10.
- 4.2735e-05 prot_P14550 [extracellular] + pmet_HMR_0453 [cytosol] -> glycerol [cytosol] + NADP+ [cytosol]. (No2), encoded by AKR1A1.
- 5.7774e-08 prot_P11766 [extracellular] + pmet_HMR_0453 [cytosol] -> glycerol [cytosol] + NADP+ [cytosol]. (No3), encoded by ADH5.
- 1.5518e-06 prot_O60218 [extracellular] + pmet_HMR_0453 [cytosol] -> glycerol [cytosol] + NADP+ [cytosol]. (No4), encoded by AKR1B10.

Subsystem: Glycerolipid metabolism